Listeria_monocytogenes_J0161_FSL_R2_499 (opencobra/cobratoolbox): Thiamine metabolism
Organism: Listeria monocytogenes J0161
4 reactions and 6 genes.

1. hydroxyethylthiazole kinase, EC 2.7.1.50
   ATP + 4-Methyl-5-(2-hydroxyethyl)-thiazole -> H+ + ADP + 4-Methyl-5-(2-phosphoethyl)-thiazole  (cytosol)
   Genes: 393130.11.peg.328

2. thiamine-phosphate diphosphorylase, EC 2.5.1.3
   H+ + 4-Methyl-5-(2-phosphoethyl)-thiazole + 2-Methyl-4-amino-5-hydroxymethylpyrimidine diphosphate -> Diphosphate + Thiamin monophosphate  (cytosol)
   Genes: 393130.11.peg.330

3. thiazole phosphate synthesis
   ATP + L-cysteine + 1-deoxy-D-xylulose 5-phosphate + L-tyrosine -> H2O + H+ + CO2 + AMP + Diphosphate + L-alanine + 4-Methyl-5-(2-phosphoethyl)-thiazole + 4-Hydroxy-benzyl alcohol  (cytosol)
   Genes: 393130.11.peg.1560 or 393130.11.peg.2072 or 393130.11.peg.1640

4. Thiamin pyrophosphokinase (EC 2.7.6.2)
   ATP + Thiamin -> H+ + Thiamine diphosphate + AMP  (cytosol)
   Genes: 393130.11.peg.1864